A KEGG organism pathway
Organism: Streptococcus intermedius C270 (Prokaryotes > Bacteria > Bacilli > Streptococcus)
Derived from the reference map by orthology, which does not show that the pathway is active here.

Reaction sequence 1 (genes listed for only part of it)
Step 1: D-Glucose 1-phosphate => UDP-glucose. UTP + D-Glucose 1-phosphate <=> Diphosphate + UDP-glucose (R00289, EC 2.7.7.9). Catalysed by UTP--glucose-1-phosphate uridylyltransferase: galU (SII_1683).
Step 2: UDP-glucose => Amylose. Reaction R00292. No gene is listed for this step.
Step 3: From the substrate of step 1: D-Glucose 1-phosphate => ADP-glucose. ATP + D-Glucose 1-phosphate <=> Diphosphate + ADP-glucose (R00948, EC 2.7.7.27). Catalysed by glucose-1-phosphate adenylyltransferase: glgC (SII_0464), glgD (SII_0465).
Step 4: ADP-glucose => Amylose. ADP-glucose + Amylose <=> ADP + Amylose (R02421, EC 2.4.1.21). Catalysed by starch synthase: glgA (SII_0466).
Step 5: Amylose <=> Starch (R02110, EC 2.4.1.18). Catalysed by 1,4-alpha-glucan branching enzyme: glgB (SII_0463).

Reaction sequence 2
Step 1: Starch => D-Glucose 1-phosphate. Starch + Orthophosphate <=> Amylose + D-Glucose 1-phosphate (R02111, EC 2.4.1.1). Catalysed by glycogen phosphorylase: glgP (SII_0467), SII_1784; 4-alpha-glucanotransferase: malQ (SII_1785); pullulanase: pulA (SII_0753), pulA1 (SII_1791).
Step 2: D-Glucose 1-phosphate <=> D-Glucose 6-phosphate (R08639, EC 5.4.2.2). Catalysed by phosphoglucomutase: SII_0487, pgm (SII_0554).

Further reactions
* D-Glucose => D-Glucose 6-phosphate. ATP + D-Glucose <=> ADP + D-Glucose 6-phosphate (R00299, EC 2.7.1.2). Catalysed by glucokinase: glcK (SII_0881).
* D-Glucose 6-phosphate <=> D-Fructose 6-phosphate (R00771, EC 5.3.1.9). Catalysed by glucose-6-phosphate isomerase: pgi (SII_0153).
* alpha,alpha'-Trehalose 6-phosphate => D-Glucose + D-Glucose 6-phosphate. H2O + alpha,alpha'-Trehalose 6-phosphate <=> D-Glucose + D-Glucose 6-phosphate (R00837, EC 3.2.1.93). Catalysed by trehalose-6-phosphate hydrolase: treA (SII_1262).
* alpha,alpha-Trehalose => alpha,alpha'-Trehalose 6-phosphate. alpha,alpha-Trehalose + Protein N(pi)-phospho-L-histidine <=> alpha,alpha'-Trehalose 6-phosphate + Protein histidine (R02780, EC 2.7.1.201). Catalysed by sugar PTS system EIIA component: SII_0336; trehalose PTS system EIIBC or EIIBCA component: SII_1263.
* Cellobiose => 6-Phospho-beta-D-glucosyl-(1,4)-D-glucose. Protein N(pi)-phospho-L-histidine + Cellobiose <=> Protein histidine + 6-Phospho-beta-D-glucosyl-(1,4)-D-glucose (R11172, EC 2.7.1.205). Catalysed by cellobiose PTS system EIIA component: SII_0256, SII_1104, celC1 (SII_1143); cellobiose PTS system EIIB component: SII_0255, SII_1103, celB (SII_1145); cellobiose PTS system EIIC component: SII_0252, SII_0702, SII_1102, celD (SII_1141), SII_1480.
* 6-Phospho-beta-D-glucosyl-(1,4)-D-glucose => D-Glucose 6-phosphate + D-Glucose. 6-Phospho-beta-D-glucosyl-(1,4)-D-glucose + H2O <=> D-Glucose + D-Glucose 6-phosphate (R00839, EC 3.2.1.86). Catalysed by 6-phospho-beta-glucosidase: SII_0261, celA (SII_1147), SII_1481.
* Starch <=> Dextrin + Maltose (R02112, EC 3.2.1.1). Catalysed by alpha-amylase: amy (SII_0874).
* Maltose => Maltose 6'-phosphate. Protein N(pi)-phospho-L-histidine + Maltose <=> Protein histidine + Maltose 6'-phosphate (R04111, EC 2.7.1.208). Catalysed by sugar PTS system EIIA component: SII_0336; maltose/glucose PTS system EIICB component: SII_1738; maltose PTS system EIICB or EIICBA component: SII_0337.
* Maltose 6'-phosphate => Maltose. Maltose 6'-phosphate + H2O <=> Maltose + Orthophosphate (R10486, EC 3.1.3.90). Catalysed by maltose 6'-phosphate phosphatase: SII_0338.
* Maltose => D-Glucose + Amylose. Amylose + n D-Glucose <=> n Maltose (R05196, EC 2.4.1.25). Catalysed by 4-alpha-glucanotransferase: malQ.
* Maltodextrin => Maltose. Maltodextrin + H2O <=> Maltose (R11262, EC 3.2.1.1). Catalysed by alpha-amylase: amy.
* Sucrose => D-Glucose + D-Fructose. Sucrose + H2O <=> D-Fructose + D-Glucose (R00801, EC 3.2.1.26). Catalysed by beta-fructofuranosidase: scrB (SII_1490).
* D-Fructose => D-Fructose 6-phosphate. ATP + D-Fructose <=> ADP + D-Fructose 6-phosphate (R00760, EC 2.7.1.4). Catalysed by fructokinase: scrK (SII_1488).
* Sucrose => Sucrose 6-phosphate. Sucrose + Protein N(pi)-phospho-L-histidine <=> Sucrose 6-phosphate + Protein histidine (R00811, EC 2.7.1.211). Catalysed by sucrose PTS system EIIBCA or EIIBC component: SII_0100, scrA (SII_1489).
* Sucrose 6-phosphate => D-Fructose + D-Glucose 6-phosphate. Sucrose 6-phosphate + H2O <=> D-Fructose + D-Glucose 6-phosphate (R03921, EC 3.2.1.26). Catalysed by beta-fructofuranosidase: scrB.

This pathway is Starch and sucrose metabolism - Streptococcus intermedius C270.
KEGG pathway siu00500
Class: Metabolism > Carbohydrate metabolism

Modules complete in this genome
* Glycogen degradation, glycogen => glucose-6P (M00855)
* Glycogen biosynthesis, glucose-1P => glycogen/starch (M00854)
